Metabolic pathways - Drechmeria coniospora (part 5 of 9)
KEGG pathway dcon01100
Organism: Drechmeria coniospora (Eukaryotes > Fungi > Ascomycetes > Sordariomycetes)
The steps and any description are KEGG's general ones. This genome's genes are matched to them by orthology.

Further reactions
- trans-Dec-2-enoyl-CoA <=> Decanoyl-CoA. Decanoyl-CoA + NADP+ <=> trans-Dec-2-enoyl-CoA + NADPH + H+ (R04753, EC 1.3.1.38). Catalysed by mitochondrial enoyl-[acyl-carrier protein] reductase / trans-2-enoyl-CoA reductase: DCS_01091.
- 2-trans-Dodecenoyl-CoA <=> Lauroyl-CoA. Lauroyl-CoA + NADP+ <=> 2-trans-Dodecenoyl-CoA + NADPH + H+ (R03856, EC 1.3.1.38). Catalysed by mitochondrial enoyl-[acyl-carrier protein] reductase / trans-2-enoyl-CoA reductase: DCS_01091.
- trans-Tetradec-2-enoyl-CoA <=> Tetradecanoyl-CoA. Tetradecanoyl-CoA + NADP+ <=> trans-Tetradec-2-enoyl-CoA + NADPH + H+ (R03989, EC 1.3.1.38). Catalysed by mitochondrial enoyl-[acyl-carrier protein] reductase / trans-2-enoyl-CoA reductase: DCS_01091.
- trans-Hexadec-2-enoyl-CoA <=> Palmitoyl-CoA. Palmitoyl-CoA + NADP+ <=> trans-Hexadec-2-enoyl-CoA + NADPH + H+ (R01278, EC 1.3.1.38). Catalysed by mitochondrial enoyl-[acyl-carrier protein] reductase / trans-2-enoyl-CoA reductase: DCS_01091.
- Cycloartenol <=> 24-Methylidenecycloartanol. Cycloartenol + S-Adenosyl-L-methionine <=> 24-Methylidenecycloartanol + S-Adenosyl-L-homocysteine (R07481, EC 2.1.1.41). Catalysed by sterol 24-C-methyltransferase: DCS_05805.
- Obtusifoliol <=> 4alpha-Methyl-5alpha-ergosta-8,14,24(28)-trien-3beta-ol. Obtusifoliol + 3 [Reduced NADPH---hemoprotein reductase] + 3 Oxygen <=> 4alpha-Methyl-5alpha-ergosta-8,14,24(28)-trien-3beta-ol + Formate + 3 [Oxidized NADPH---hemoprotein reductase] + 4 H2O (R05731, EC 1.14.14.154). Catalysed by sterol 14alpha-demethylase: DCS_07591.
- 4alpha-Methyl-5alpha-ergosta-8,14,24(28)-trien-3beta-ol <=> 4alpha-Methylfecosterol. 4alpha-Methyl-5alpha-ergosta-8,14,24(28)-trien-3beta-ol + NADPH + H+ <=> 4alpha-Methylfecosterol + NADP+ (R07483, EC 1.3.1.70). Catalysed by Delta14-sterol reductase: DCS_03187, DCS_03463.
- 4alpha-Methylfecosterol <=> 24-Methylenelophenol (R07484, EC 5.3.3.5). Catalysed by cholestenol Delta-isomerase: DCS_02930, DCS_06035.
- Delta7-Avenasterol <=> 5-Dehydroavenasterol. Delta7-Avenasterol + 2 Ferrocytochrome b5 + Oxygen + 2 H+ <=> 5-Dehydroavenasterol + 2 Ferricytochrome b5 + 2 H2O (R07486, EC 1.14.19.20). Catalysed by Delta7-sterol 5-desaturase: DCS_03033.
- Isofucosterol <=> beta-Sitosterol. Isofucosterol + NADPH + H+ <=> beta-Sitosterol + NADP+ (R07488, EC 1.3.1.-). Catalysed by Delta24-sterol reductase: DCS_05113, DCS_06851.
- 24-Methylenecholesterol <=> Campesterol. 24-Methylenecholesterol + NADPH + H+ <=> Campesterol + NADP+ (R07493, EC 1.3.1.-). Catalysed by Delta24-sterol reductase: DCS_05113, DCS_06851.
- 3-Oxopropanoate <=> 3-Hydroxypropanoate. 3-Hydroxypropanoate + NADP+ <=> 3-Oxopropanoate + NADPH + H+ (R09289, EC 1.1.1.-). Catalysed by 3-hydroxy acid dehydrogenase / malonic semialdehyde reductase: DCS_06491 (63719134).
- (3S)-Citramalyl-CoA <=> Acetyl-CoA + Pyruvate (R00237, EC 4.1.3.25). Catalysed by (S)-citramalyl-CoA lyase: DCS_01120 (63713763).
- 3-Oxo-OPC8-CoA <=> OPC6-CoA. OPC6-CoA + Acetyl-CoA <=> CoA + 3-Oxo-OPC8-CoA (R07891, EC 2.3.1.16). Catalysed by acetyl-CoA acyltransferase 1: DCS_05339, DCS_07010, DCS_07781.
- 3-Oxo-OPC6-CoA <=> OPC4-CoA. OPC4-CoA + Acetyl-CoA <=> CoA + 3-Oxo-OPC6-CoA (R07895, EC 2.3.1.16). Catalysed by acetyl-CoA acyltransferase 1: DCS_05339, DCS_07010, DCS_07781.
- 3-Oxo-OPC4-CoA <=> (+)-7-Isojasmonic acid CoA. (+)-7-Isojasmonic acid CoA + Acetyl-CoA <=> CoA + 3-Oxo-OPC4-CoA (R07899, EC 2.3.1.16). Catalysed by acetyl-CoA acyltransferase 1: DCS_05339, DCS_07010, DCS_07781.
- L-Phenylalanine <=> trans-Cinnamate. L-Phenylalanine <=> trans-Cinnamate + Ammonia (R00697, EC 4.3.1.24). Catalysed by phenylalanine ammonia-lyase: DCS_07050 (63719693).
- Pyruvate <=> Oxaloacetate. ATP + Pyruvate + HCO3- <=> ADP + Orthophosphate + Oxaloacetate (R00344, EC 6.4.1.1). Catalysed by pyruvate carboxylase: DCS_06297 (63718940).
- Citrate <=> Acetyl-CoA. ATP + Citrate + CoA <=> ADP + Orthophosphate + Acetyl-CoA + Oxaloacetate (R00352, EC 2.3.3.8). Catalysed by ATP citrate (pro-S)-lyase: DCS_07266 (63719909), DCS_07267 (63719910).
- 2-Oxoglutarate <=> L-Glutamate. L-Glutamate + NADP+ + H2O <=> 2-Oxoglutarate + Ammonia + NADPH + H+ (R00248, EC 1.4.1.4). Catalysed by glutamate dehydrogenase (NADP+): DCS_05701 (63718344).
- D-Erythrose 4-phosphate + Glycerone phosphate <=> Sedoheptulose 1,7-bisphosphate. Sedoheptulose 1,7-bisphosphate <=> Glycerone phosphate + D-Erythrose 4-phosphate (R01829, EC 4.1.2.13). Catalysed by fructose-bisphosphate aldolase, class II: DCS_06473.
- ent-Kaurene <=> Kaur-16-en-18-ol. ent-Kaurene + [Reduced NADPH---hemoprotein reductase] + Oxygen <=> Kaur-16-en-18-ol + [Oxidized NADPH---hemoprotein reductase] + H2O (R06291, EC 1.14.14.86). Catalysed by ent-kaurene oxidase: DCS_01702 (63714345).
- Kaur-16-en-18-ol <=> Kaur-16-en-18-al. Kaur-16-en-18-ol + [Reduced NADPH---hemoprotein reductase] + Oxygen <=> Kaur-16-en-18-al + [Oxidized NADPH---hemoprotein reductase] + 2 H2O (R06292, EC 1.14.14.86). Catalysed by ent-kaurene oxidase: DCS_01702.
- Kaur-16-en-18-al <=> Kaur-16-en-18-oic acid. Kaur-16-en-18-al + [Reduced NADPH---hemoprotein reductase] + Oxygen <=> Kaur-16-en-18-oic acid + [Oxidized NADPH---hemoprotein reductase] + H2O (R06293, EC 1.14.14.86). Catalysed by ent-kaurene oxidase: DCS_01702.
- D-Fructose 6-phosphate <=> D-Fructose 1,6-bisphosphate. ATP + D-Fructose 6-phosphate <=> ADP + D-Fructose 1,6-bisphosphate (R00756, EC 2.7.1.11). Catalysed by 6-phosphofructokinase 1: DCS_04957 (63717600).
- Dolichyl phosphate D-mannose + [Protein]-L-serine <=> (Man)1 (Ser/Thr)1. Dolichyl phosphate D-mannose + [Protein]-L-serine <=> Dolichyl phosphate + G13027 (R07620, EC 2.4.1.109). Catalysed by dolichyl-phosphate-mannose-protein mannosyltransferase: DCS_02873 (63715516), DCS_04012 (63716655), DCS_05614 (63718257).
- 5-Oxopentanoate <=> Glutarate. 5-Oxopentanoate + NAD+ + H2O <=> Glutarate + NADH + H+ (R02401, EC 1.2.1.20). Catalysed by succinate-semialdehyde dehydrogenase / glutarate-semialdehyde dehydrogenase: DCS_06661.
- Glutaryl-CoA <=> Crotonoyl-CoA. Glutaryl-CoA + Electron-transferring flavoprotein <=> Crotonoyl-CoA + Reduced electron-transferring flavoprotein + CO2 (R02488, EC 1.3.8.6). Catalysed by glutaryl-CoA dehydrogenase: DCS_06687 (63719330).
- L-Glutamate <=> L-Glutamyl-tRNA(Glu). tRNA(Glu) + L-Glutamate + ATP <=> L-Glutamyl-tRNA(Glu) + Diphosphate + AMP (R05578, EC 6.1.1.17). Catalysed by glutamyl-tRNA synthetase: DCS_03670 (63716313), DCS_05815 (63718458), DCS_08079 (63720722).
- Malonyl-[acp] methyl ester <=> 3-Ketoglutaryl-[acp] methyl ester. Malonyl-[acp] methyl ester + Malonyl-[acyl-carrier protein] <=> 3-Ketoglutaryl-[acp] methyl ester + CO2 + Acyl-carrier protein (R10115, EC 2.3.1.179). Catalysed by 3-oxoacyl-[acyl-carrier-protein] synthase II: DCS_01256.
- 3-Ketoglutaryl-[acp] methyl ester <=> 3-Hydroxyglutaryl-[acp] methyl ester. 3-Ketoglutaryl-[acp] methyl ester + NADPH + H+ <=> 3-Hydroxyglutaryl-[acp] methyl ester + NADP+ (R10116, EC 1.1.1.100). Catalysed by 3-oxoacyl-[acyl-carrier protein] reductase: DCS_03370, DCS_07256.
- Glutaryl-[acp] methyl ester <=> 3-Ketopimeloyl-[acp] methyl ester. Glutaryl-[acp] methyl ester + Malonyl-[acyl-carrier protein] <=> 3-Ketopimeloyl-[acp] methyl ester + CO2 + Acyl-carrier protein (R10119, EC 2.3.1.179). Catalysed by 3-oxoacyl-[acyl-carrier-protein] synthase II: DCS_01256.
- 3-Ketopimeloyl-[acp] methyl ester <=> 3-Hydroxypimeloyl-[acp] methyl ester. 3-Ketopimeloyl-[acp] methyl ester + NADPH + H+ <=> 3-Hydroxypimeloyl-[acp] methyl ester + NADP+ (R10120, EC 1.1.1.100). Catalysed by 3-oxoacyl-[acyl-carrier protein] reductase: DCS_03370, DCS_07256.
- L-Xylulose <=> Xylitol. Xylitol + NADP+ <=> L-Xylulose + NADPH + H+ (R01904, EC 1.1.1.10). Catalysed by L-xylulose reductase: DCS_02702 (63715345).
- Xylitol <=> D-Xylulose. Xylitol + NAD+ <=> D-Xylulose + NADH + H+ (R01896, EC 1.1.1.14, 1.1.1.9). Catalysed by L-iditol 2-dehydrogenase: DCS_04003 (63716646); D-xylulose reductase: DCS_04329 (63716972).
- D-Xylulose <=> D-Xylulose 5-phosphate. ATP + D-Xylulose <=> ADP + D-Xylulose 5-phosphate (R01639, EC 2.7.1.17). Catalysed by xylulokinase: DCS_02908 (63715551).
- (GlcNAc)4 (Man)3 (Asn)1 <=> (GlcNAc)5 (Man)3 (Asn)1. UDP-N-acetyl-D-glucosamine + G00015 <=> UDP + G00019 (R05986, EC 2.4.1.144). Catalysed by beta-1,4-mannosyl-glycoprotein beta-1,4-N-acetylglucosaminyltransferase: DCS_02360 (63715003), DCS_05085 (63717728).
- 5-Carboxy-2-pentenoyl-CoA <=> (3S)-3-Hydroxyadipyl-CoA. 5-Carboxy-2-pentenoyl-CoA + H2O <=> (3S)-3-Hydroxyadipyl-CoA (R06942, EC 4.2.1.17). Catalysed by enoyl-CoA hydratase: DCS_01207, DCS_02498.
- (3S)-3-Hydroxyadipyl-CoA <=> 3-Oxoadipyl-CoA. (3S)-3-Hydroxyadipyl-CoA + NAD+ <=> 3-Oxoadipyl-CoA + NADH + H+ (R06941, EC 1.1.1.157). Catalysed by 3-hydroxybutyryl-CoA dehydrogenase: DCS_02609 (63715252).
- Oxaloacetate + Propanoyl-CoA <=> 2-Methylcitrate. 2-Methylcitrate + CoA <=> Propanoyl-CoA + Oxaloacetate + H2O (R00931, EC 2.3.3.5). Catalysed by 2-methylcitrate synthase: DCS_05019.
- 2-Methylcitrate <=> (Z)-But-2-ene-1,2,3-tricarboxylate. 2-Methylcitrate <=> (Z)-But-2-ene-1,2,3-tricarboxylate + H2O (R04424, EC 4.2.1.79). Catalysed by 2-methylcitrate dehydratase: DCS_00982 (63713625).
- (2S,3R)-3-Hydroxybutane-1,2,3-tricarboxylate <=> Succinate. (2S,3R)-3-Hydroxybutane-1,2,3-tricarboxylate <=> Pyruvate + Succinate (R00409, EC 4.1.3.30). Catalysed by isocitrate/methylisocitrate lyase: DCS_01833, DCS_05018.
- Oxaloacetate <=> L-Aspartate. L-Aspartate + 2-Oxoglutarate <=> Oxaloacetate + L-Glutamate (R00355, EC 2.6.1.1). Catalysed by aspartate aminotransferase, cytoplasmic: DCS_00459, DCS_02450; aspartate aminotransferase, mitochondrial: DCS_07851.
- Pyruvate <=> L-Alanine. L-Alanine + 2-Oxoglutarate <=> Pyruvate + L-Glutamate (R00258, EC 2.6.1.2). Catalysed by alanine transaminase: DCS_06870 (63719513).
- (6Z,9Z,12Z,15Z,18Z,21Z)-3-Oxotetracosahexaenoyl-CoA => (4Z,7Z,10Z,13Z,16Z,19Z)-Docosahexaenoyl-CoA. (4Z,7Z,10Z,13Z,16Z,19Z)-Docosahexaenoyl-CoA + Acetyl-CoA <=> CoA + (6Z,9Z,12Z,15Z,18Z,21Z)-3-Oxotetracosahexaenoyl-CoA (R07937, EC 2.3.1.16, 2.3.1.176). Catalysed by acetyl-CoA acyltransferase 1: DCS_05339, DCS_07010, DCS_07781; sterol carrier protein 2: DCS_06159.
- (6Z,9Z,12Z,15Z,18Z)-3-Oxotetracosapentaenoyl-CoA => (4Z,7Z,10Z,13Z,16Z)-Docosapentaenoyl-CoA. (4Z,7Z,10Z,13Z,16Z)-Docosapentaenoyl-CoA + Acetyl-CoA <=> CoA + (6Z,9Z,12Z,15Z,18Z)-3-Oxotetracosapentaenoyl-CoA (R07953, EC 2.3.1.16, 2.3.1.176). Catalysed by acetyl-CoA acyltransferase 1: DCS_05339, DCS_07010, DCS_07781; sterol carrier protein 2: DCS_06159.
- N-Acetyl-L-citrulline <=> L-Citrulline. N-Acetyl-L-citrulline + H2O <=> Acetate + L-Citrulline (R09107, EC 3.5.1.16). Catalysed by acetylornithine deacetylase: DCS_08060.
- Acetate <=> Acetyl-CoA. ATP + Acetate + CoA <=> AMP + Diphosphate + Acetyl-CoA (R00235, EC 6.2.1.1). Catalysed by acetyl-CoA synthetase: DCS_07680 (63720323).
- 2-Oxo-3-hydroxy-4-phosphobutanoate <=> O-Phospho-4-hydroxy-L-threonine. O-Phospho-4-hydroxy-L-threonine + 2-Oxoglutarate <=> 2-Oxo-3-hydroxy-4-phosphobutanoate + L-Glutamate (R05085, EC 2.6.1.52). Catalysed by phosphoserine aminotransferase: DCS_05505.
- Pyridoxine phosphate <=> Pyridoxal phosphate. Pyridoxine phosphate + Oxygen <=> Hydrogen peroxide + Pyridoxal phosphate (R00278, EC 1.4.3.5). Catalysed by pyridoxamine 5'-phosphate oxidase: DCS_00627 (63713270), DCS_00735 (63713378), DCS_03295 (63715938).
- L-Tryptophan <=> Tryptamine. L-Tryptophan <=> Tryptamine + CO2 (R00685, EC 4.1.1.105, 4.1.1.28). Catalysed by aromatic-L-amino-acid/L-tryptophan decarboxylase: DCS_00724.
- 17alpha-Hydroxyprogesterone <=> 5alpha-Pregnan-17alpha-ol-3,20-dione. 5alpha-Pregnan-17alpha-ol-3,20-dione + NADP+ <=> 17alpha-Hydroxyprogesterone + NADPH + H+ (R13215, EC 1.3.1.22). Catalysed by 3-oxo-5-alpha-steroid 4-dehydrogenase 1: DCS_08212 (63720855).
- 2-trans,6-trans-Farnesal <=> Farnesoic acid. 2-trans,6-trans-Farnesal + NAD+ + H2O <=> Farnesoic acid + NADH + H+ (R08146, EC 1.2.1.3). Catalysed by aldehyde dehydrogenase (NAD+): DCS_02338, DCS_03094, DCS_04635.
- L-Threonine <=> 2-Oxobutanoate. L-Threonine <=> 2-Oxobutanoate + Ammonia (R00996, EC 4.3.1.19). Catalysed by threonine dehydratase: DCS_01557, DCS_04542; L-serine/L-threonine ammonia-lyase: DCS_05778.
- L-Cystathionine <=> L-Cysteine. L-Cystathionine + H2O <=> L-Cysteine + Ammonia + 2-Oxobutanoate (R01001, EC 4.4.1.1). Catalysed by cystathionine gamma-lyase: DCS_07418 (63720061).
- L-Tyrosine <=> Tyramine. L-Tyrosine <=> Tyramine + CO2 (R00736, EC 4.1.1.28). Catalysed by aromatic-L-amino-acid/L-tryptophan decarboxylase: DCS_00724.
- Ammonia <=> L-Glutamine. ATP + L-Glutamate + Ammonia <=> ADP + Orthophosphate + L-Glutamine (R00253, EC 6.3.1.2). Catalysed by glutamine synthetase: DCS_05015 (63717658), DCS_05072 (63717715).
- (2R)-3-Sulfolactate <=> 3-Sulfopyruvate. (2R)-3-Sulfolactate + NAD+ <=> 3-Sulfopyruvate + NADH + H+ (R07136, EC 1.1.1.37). Catalysed by malate dehydrogenase: DCS_03030, DCS_05394.
- O-Phospho-L-homoserine <=> L-Threonine. O-Phospho-L-homoserine + H2O <=> L-Threonine + Orthophosphate (R01466, EC 4.2.3.1). Catalysed by threonine synthase: DCS_07309 (63719952).
- (GlcNAc)2 (Man)5 (Asn)1 => (GlcNAc)2 (Man)9 (Asn)1. GDP-D-mannose + G10694 <=> GDP + G01813 (R08599, EC 2.4.1.232). Catalysed by alpha 1,6-mannosyltransferase: DCS_00030 (63712673), DCS_02056 (63714699), DCS_04438 (63717081).
- 8-Amino-7-(carboxyamino)nonanoate <=> Dethiobiotin. 8-Amino-7-(carboxyamino)nonanoate + ATP <=> Dethiobiotin + ADP + Orthophosphate (R12934, EC 6.3.3.3). Catalysed by bifunctional dethiobiotin synthetase / spermidine---8-amino-7-oxononanoate transaminase: DCS_05537.
- N-Acetyl-alpha-D-galactosamine 1-phosphate <=> UDP-N-acetyl-D-galactosamine. UTP + N-Acetyl-alpha-D-galactosamine 1-phosphate <=> Diphosphate + UDP-N-acetyl-D-galactosamine (R10183, EC 2.7.7.83). Catalysed by UDP-N-acetylglucosamine/UDP-N-acetylgalactosamine diphosphorylase: DCS_06646.
- Testosterone <=> Dihydrotestosterone. Dihydrotestosterone + NADP+ <=> Testosterone + NADPH + H+ (R02497, EC 1.3.1.22). Catalysed by 3-oxo-5-alpha-steroid 4-dehydrogenase 1: DCS_08212; 3-oxo-5-alpha-steroid 4-dehydrogenase 3 / polyprenol reductase: DCS_01244 (63713887).
- 1D-myo-Inositol 3-phosphate <=> myo-Inositol. 1D-myo-Inositol 3-phosphate + H2O <=> myo-Inositol + Orthophosphate (R01187, EC 3.1.3.25). Catalysed by myo-inositol-1(or 4)-monophosphatase: DCS_00766 (63713409).
- Glycerone <=> Glycerone phosphate. ATP + Glycerone <=> ADP + Glycerone phosphate (R01011, EC 2.7.1.29). Catalysed by triose/dihydroxyacetone kinase / FAD-AMP lyase (cyclizing): DCS_02667 (63715310).
- N4-Acetylaminobutanal <=> 4-Acetamidobutanoate. N4-Acetylaminobutanal + NAD+ + H2O <=> 4-Acetamidobutanoate + NADH + H+ (R05050, EC 1.2.1.3). Catalysed by aldehyde dehydrogenase (NAD+): DCS_02338, DCS_03094, DCS_04635.
- 5-Hydroxy-L-tryptophan <=> Serotonin. 5-Hydroxy-L-tryptophan <=> Serotonin + CO2 (R02701, EC 4.1.1.28). Catalysed by aromatic-L-amino-acid/L-tryptophan decarboxylase: DCS_00724.
- (S)-Malate <=> Pyruvate + CO2. (S)-Malate + NADP+ <=> Pyruvate + CO2 + NADPH + H+ (R00216, EC 1.1.1.40). Catalysed by malate dehydrogenase (oxaloacetate-decarboxylating)(NADP+): DCS_05745 (63718388).
- D-erythro-3-Methylmalate <=> 2-Oxobutanoate. 2-Oxobutanoate + CO2 + NADH + H+ <=> D-erythro-3-Methylmalate + NAD+ (R00994, EC 1.1.1.85). Catalysed by 3-isopropylmalate dehydrogenase: DCS_01329.
- Catechol <=> cis,cis-Muconate. Catechol + Oxygen <=> cis,cis-Muconate (R00817, EC 1.13.11.1). Catalysed by catechol 1,2-dioxygenase: DCS_06059 (63718702).
- [Lipoyl-carrier protein E2]-N6-octanoyl-L-lysine <=> Enzyme N6-(dihydrolipoyl)lysine. [Lipoyl-carrier protein E2]-N6-octanoyl-L-lysine + [Fe-S] cluster scaffold protein carrying a [4Fe-4S]2+ cluster + 2 S-Adenosyl-L-methionine + 2 Reduced [2Fe-2S] ferredoxin + 8 H+ <=> Enzyme N6-(dihydrolipoyl)lysine + [Fe-S] cluster scaffold protein + 2 Hydrogen sulfide + 4 Fe2+ + 2 L-Methionine + 2 5'-Deoxyadenosine + 2 Oxidized [2Fe-2S] ferredoxin (R12423, EC 2.8.1.8). Catalysed by lipoyl synthase: DCS_02069.
- 2,5-Dioxopentanoate <=> 2-Oxoglutarate. 2,5-Dioxopentanoate + NADP+ + H2O <=> 2-Oxoglutarate + NADPH + H+ (R00264, EC 1.2.1.3). Catalysed by aldehyde dehydrogenase (NAD+): DCS_02338, DCS_03094, DCS_04635.
- Guanine <=> Xanthine. Guanine + H2O <=> Xanthine + Ammonia (R01676, EC 3.5.4.3). Catalysed by guanine deaminase: DCS_00750 (63713393).
- 5-(2-Hydroxyethyl)-4-methylthiazole <=> 4-Methyl-5-(2-phosphooxyethyl)thiazole. ATP + 5-(2-Hydroxyethyl)-4-methylthiazole <=> ADP + 4-Methyl-5-(2-phosphooxyethyl)thiazole (R04448, EC 2.7.1.50). Catalysed by thiamine-phosphate diphosphorylase / hydroxyethylthiazole kinase: DCS_01219.
- 4-Amino-5-hydroxymethyl-2-methylpyrimidine <=> 4-Amino-2-methyl-5-(phosphooxymethyl)pyrimidine. ATP + 4-Amino-5-hydroxymethyl-2-methylpyrimidine <=> ADP + 4-Amino-2-methyl-5-(phosphooxymethyl)pyrimidine (R03471, EC 2.7.1.49). Catalysed by hydroxymethylpyrimidine/phosphomethylpyrimidine kinase / thiaminase: DCS_03660.
- 4-Amino-5-hydroxymethyl-2-methylpyrimidine diphosphate + 4-Methyl-5-(2-phosphooxyethyl)thiazole <=> Thiamin monophosphate. 4-Amino-5-hydroxymethyl-2-methylpyrimidine diphosphate + 4-Methyl-5-(2-phosphooxyethyl)thiazole <=> Diphosphate + Thiamin monophosphate (R03223, EC 2.5.1.3). Catalysed by thiamine-phosphate diphosphorylase / hydroxyethylthiazole kinase: DCS_01219.
- Torulene <=> 4'-Apo-beta,psi-caroten-4'-al. Torulene + Oxygen <=> 4'-Apo-beta,psi-caroten-4'-al + 3-Methyl-2-butenal (R09782, EC 1.13.11.59). Catalysed by torulene dioxygenase: DCS_00947 (63713590), DCS_04348 (63716991).
- Prephenate <=> 3-(4-Hydroxyphenyl)pyruvate. Prephenate + NADP+ <=> 3-(4-Hydroxyphenyl)pyruvate + CO2 + NADPH + H+ (R01730, EC 1.3.1.13). Catalysed by prephenate dehydrogenase (NADP+): DCS_07836 (63720479).
- 1D-myo-Inositol 1,3,4,6-tetrakisphosphate <=> 1D-myo-Inositol 1,3,4,5,6-pentakisphosphate. ATP + 1D-myo-Inositol 1,3,4,6-tetrakisphosphate <=> ADP + 1D-myo-Inositol 1,3,4,5,6-pentakisphosphate (R03478, EC 2.7.1.140). Catalysed by inositol-polyphosphate multikinase: DCS_02473 (63715116).
- 1D-myo-Inositol 1,3,4,5,6-pentakisphosphate <=> Phytic acid. Phytic acid + ADP <=> 1D-myo-Inositol 1,3,4,5,6-pentakisphosphate + ATP (R05202, EC 2.7.1.158). Catalysed by inositol-pentakisphosphate 2-kinase: DCS_01153 (63713796).
- L-Arogenate <=> L-Phenylalanine. L-Arogenate <=> L-Phenylalanine + H2O + CO2 (R00691, EC 4.2.1.51). Catalysed by prephenate dehydratase: DCS_08011.
- L-Glutamate 5-semialdehyde <=> L-Glutamate. L-Glutamate 5-semialdehyde + NADP+ + H2O <=> L-Glutamate + NADPH + H+ (R13148, EC 1.2.1.88). Catalysed by 1-pyrroline-5-carboxylate dehydrogenase: DCS_07451 (63720094).
- O-Acetyl-L-serine + Hydrogen sulfide <=> L-Cysteine. O-Acetyl-L-serine + Hydrogen sulfide <=> L-Cysteine + Acetate (R00897, EC 2.5.1.47). Catalysed by cysteine synthase: DCS_06614 (63719257); O-acetylhomoserine/O-acetylserine sulfhydrylase: DCS_02868 (63715511).
- N-Acylsphingosine <=> Glucosylceramide. UDP-glucose + N-Acylsphingosine <=> UDP + Glucosylceramide (R01497, EC 2.4.1.80). Catalysed by ceramide glucosyltransferase: DCS_02830 (63715473).
- Betaine aldehyde <=> Betaine. Betaine aldehyde + NAD+ + H2O <=> Betaine + NADH + 2 H+ (R02565, EC 1.2.1.8). Catalysed by betaine-aldehyde dehydrogenase: DCS_02288 (63714931).
- Betaine aldehyde <=> Betaine. Betaine aldehyde + NADP+ + H2O <=> Betaine + NADPH + 2 H+ (R02566, EC 1.2.1.8). Catalysed by betaine-aldehyde dehydrogenase: DCS_02288.
- UDP-alpha-D-galactose <=> UDP-alpha-D-galactofuranose (R00505, EC 5.4.99.9). Catalysed by UDP-galactopyranose mutase: DCS_07224 (63719867).
- Hexadecanoic acid <=> Palmitoyl-CoA. ATP + Hexadecanoic acid + CoA <=> AMP + Palmitoyl-CoA + Diphosphate (R01280, EC 6.2.1.3). Catalysed by long-chain-fatty-acid---CoA ligase: DCS_02866 (63715509), DCS_06968 (63719611).
- Ubiquinone + NADH + H+ => Ubiquinol + NAD+. Ubiquinone + NADH + H+ + 4 H+ <=> Ubiquinol + NAD+ + 4 H+ (R11945, EC 7.1.1.2). Catalysed by NADH dehydrogenase (ubiquinone) Fe-S protein 1: DCS_07740 (63720383); NADH dehydrogenase (ubiquinone) Fe-S protein 2: DCS_03877 (63716520); NADH dehydrogenase (ubiquinone) Fe-S protein 3: DCS_02179 (63714822); NADH dehydrogenase (ubiquinone) Fe-S protein 7: DCS_03916 (63716559); NADH dehydrogenase (ubiquinone) Fe-S protein 8: DCS_03237 (63715880); NADH dehydrogenase (ubiquinone) flavoprotein 1: DCS_01777 (63714420); NADH dehydrogenase (ubiquinone) flavoprotein 2: DCS_01626 (63714269).
- Ubiquinone + Succinate <=> Ubiquinol + Fumarate (R13223, EC 1.3.5.1). Catalysed by succinate dehydrogenase (ubiquinone) flavoprotein subunit: DCS_05205; succinate dehydrogenase (ubiquinone) iron-sulfur subunit: DCS_03932.
- D-Ribose 5-phosphate <=> 5-Phospho-alpha-D-ribose 1-diphosphate. ATP + D-Ribose 5-phosphate <=> AMP + 5-Phospho-alpha-D-ribose 1-diphosphate (R01049, EC 2.7.6.1). Catalysed by ribose-phosphate pyrophosphokinase: DCS_06490 (63719133), DCS_07066 (63719709), DCS_07326 (63719969).
- (Glc)3 (GlcNAc)2 (Man)9 (PP-Dol)1 + Protein asparagine <=> Dolichyl diphosphate + (Glc)3 (GlcNAc)2 (Man)9 (Asn)1. Protein asparagine + G00008 <=> Dolichyl diphosphate + G00009 (R05976, EC 2.4.99.18). Catalysed by dolichyl-diphosphooligosaccharide---protein glycosyltransferase: DCS_01110 (63713753); dolichyl-diphosphooligosaccharide---protein glycosyltransferase subunit 1 (ribophorin I): DCS_04719 (63717362); dolichyl-diphosphooligosaccharide---protein glycosyltransferase subunit 2 (ribophorin II): DCS_04600 (63717243); dolichyl-diphosphooligosaccharide---protein glycosyltransferase subunit DAD1/OST2: DCS_05191 (63717834); dolichyl-diphosphooligosaccharide---protein glycosyltransferase subunit 3/6: DCS_05059 (63717702); dolichyl-diphosphooligosaccharide---protein glycosyltransferase subunit DDOST/WBP1: DCS_00094 (63712737).
- ADP + Orthophosphate <=> ATP + H2O. ATP + H2O <=> ADP + Orthophosphate (R00086, EC 3.6.1.5). Catalysed by Golgi apyrase: DCS_07827 (63720470).
- D-Ribose 5-phosphate + D-Glyceraldehyde 3-phosphate + L-Glutamine <=> Pyridoxal phosphate. D-Ribose 5-phosphate + D-Glyceraldehyde 3-phosphate + L-Glutamine <=> Pyridoxal phosphate + L-Glutamate + 3 H2O + Orthophosphate (R10089, EC 4.3.3.6). Catalysed by pyridoxal 5'-phosphate synthase pdxS subunit: DCS_00150 (63712793); pyridoxal 5'-phosphate synthase pdxT subunit: DCS_00151 (63712794).
- 2-Oxoadipate <=> Glutaryl-CoA. 2-Oxoadipate + CoA + NAD+ <=> Glutaryl-CoA + CO2 + NADH + H+ (R01933, EC 1.2.1.-). Catalysed by dihydrolipoyl dehydrogenase: DCS_01842; 2-oxoglutarate dehydrogenase E2 component (dihydrolipoamide succinyltransferase): DCS_03713.
- Malonyl-[acyl-carrier protein] + Hexadecanoyl-[acp] <=> 3-Oxostearoyl-[acp]. Hexadecanoyl-[acp] + Malonyl-[acyl-carrier protein] <=> 3-Oxostearoyl-[acp] + Acyl-carrier protein + CO2 (R07762, EC 2.3.1.179, 2.3.1.199). Catalysed by 3-oxoacyl-[acyl-carrier-protein] synthase II: DCS_01256; fatty acid elongase 3: DCS_05762 (63718405).
- 3-Oxostearoyl-[acp] <=> (3R)-3-Hydroxyoctadecanoyl-[acyl-carrier protein]. 3-Oxostearoyl-[acp] + NADPH + H+ <=> (3R)-3-Hydroxyoctadecanoyl-[acyl-carrier protein] + NADP+ (R07763, EC 1.1.1.100). Catalysed by 3-oxoacyl-[acyl-carrier protein] reductase: DCS_03370, DCS_07256.
- Octanoic acid <=> [Lipoyl-carrier protein E2]-N6-octanoyl-L-lysine. ATP + Octanoic acid + Lipoyl-carrier protein E2 <=> [Lipoyl-carrier protein E2]-N6-octanoyl-L-lysine + AMP + Diphosphate (R12429, EC 6.3.1.20). Catalysed by lipoate---protein ligase: DCS_08205 (63720848).
- Hexadecanoic acid <=> Palmitoyl-CoA. Palmitoyl-CoA + H2O <=> CoA + Hexadecanoic acid (R01274, EC 3.1.2.22). Catalysed by palmitoyl-protein thioesterase: DCS_02452 (63715095).
- Palmitoyl-CoA + Retinol <=> CoA + Retinyl palmitate (R02367, EC 2.3.1.76). Catalysed by diacylglycerol O-acyltransferase 1: DCS_01264.
- Retinol <=> Retinal. Retinol + NAD+ <=> Retinal + NADH + H+ (R02124, EC 1.1.1.1). Catalysed by S-(hydroxymethyl)glutathione dehydrogenase / alcohol dehydrogenase: DCS_01463 (63714106); alcohol dehydrogenase, propanol-preferring: DCS_06157 (63718800).
- Links Retinol and Retinyl ester. Acyl-CoA + Retinol <=> CoA + Retinyl ester (R02366, EC 2.3.1.76). Catalysed by diacylglycerol O-acyltransferase 1: DCS_01264.
- 11-cis-Retinol <=> 11-cis-Retinyl palmitate. Palmitoyl-CoA + 11-cis-Retinol <=> CoA + 11-cis-Retinyl palmitate (R08381, EC 2.3.1.76). Catalysed by diacylglycerol O-acyltransferase 1: DCS_01264.
- CoA <=> Acyl-carrier protein. CoA + Apo-[acyl-carrier protein] <=> Adenosine 3',5'-bisphosphate + Acyl-carrier protein (R01625, EC 2.7.8.7). Catalysed by holo-[acyl-carrier protein] synthase: DCS_00659 (63713302).
- Hexadecanoyl-[acp] <=> Palmitoyl-CoA. Hexadecanoyl-[acp] + CoA <=> Palmitoyl-CoA + Acyl-carrier protein (R10700, EC 2.3.1.86). Catalysed by fatty acid synthase subunit beta, fungi type: DCS_00044, DCS_00749.
- Malonyl-CoA <=> Very-long-chain 3-oxoacyl-CoA. Very-long-chain acyl-CoA + Malonyl-CoA <=> Very-long-chain 3-oxoacyl-CoA + CO2 + CoA (R10825, EC 2.3.1.199). Catalysed by fatty acid elongase 3: DCS_05762.
- Acetoacetyl-CoA <=> Acetoacetate. Succinyl-CoA + Acetoacetate <=> Succinate + Acetoacetyl-CoA (R00410, EC 2.8.3.5). Catalysed by 3-oxoacid CoA-transferase: DCS_00140 (63712783), DCS_04086 (63716729).
- Acetoacetyl-CoA <=> Acetoacetate. ATP + Acetoacetate + CoA <=> AMP + Diphosphate + Acetoacetyl-CoA (R01357, EC 6.2.1.16). Catalysed by acetoacetyl-CoA synthetase: DCS_02637 (63715280), DCS_03637 (63716280).
- Acetoacetyl-CoA <=> (S)-3-Hydroxybutanoyl-CoA. (S)-3-Hydroxybutanoyl-CoA + NADP+ <=> Acetoacetyl-CoA + NADPH + H+ (R01976, EC 1.1.1.157). Catalysed by 3-hydroxybutyryl-CoA dehydrogenase: DCS_02609.
- Episterol <=> 5,7,24(28)-Ergostatrienol. Episterol + 2 Ferrocytochrome b5 + Oxygen + 2 H+ <=> 5,7,24(28)-Ergostatrienol + 2 Ferricytochrome b5 + 2 H2O (R07505). Catalysed by Delta7-sterol 5-desaturase: DCS_03033.
- 24-Methylenecholesterol <=> 24-epi-Campesterol. 24-Methylenecholesterol + NADPH + H+ <=> 24-epi-Campesterol + NADP+ (R11096, EC 1.3.1.-). Catalysed by Delta24-sterol reductase: DCS_05113, DCS_06851.
- Carnosine <=> beta-Alanyl-N(pi)-methyl-L-histidine. S-Adenosyl-L-methionine + Carnosine <=> S-Adenosyl-L-homocysteine + beta-Alanyl-N(pi)-methyl-L-histidine (R02144, EC 2.1.1.22). Catalysed by carnosine N-methyltransferase: DCS_04058 (63716701).
- 3-Oxopropanoate <=> beta-Alanine. beta-Alanine + 2-Oxoglutarate <=> 3-Oxopropanoate + L-Glutamate (R00908, EC 2.6.1.19). Catalysed by 4-aminobutyrate aminotransferase / (S)-3-amino-2-methylpropionate transaminase: DCS_02584.
- Methylmalonate <=> (R)-Methylmalonyl-CoA. Methylmalonate + CoA + ATP <=> (R)-Methylmalonyl-CoA + AMP + Diphosphate (R03383, EC 6.2.1.-). Catalysed by malonyl-CoA/methylmalonyl-CoA synthetase: DCS_04555 (63717198).
- Propanoyl-CoA <=> 2-Methylacetoacetyl-CoA. Propanoyl-CoA + Acetyl-CoA <=> CoA + 2-Methylacetoacetyl-CoA (R00927, EC 2.3.1.16). Catalysed by acetyl-CoA acyltransferase 1: DCS_05339, DCS_07010, DCS_07781.
- Propanoyl-CoA <=> Enzyme N6-(S-propyldihydrolipoyl)lysine. Propanoyl-CoA + Enzyme N6-(dihydrolipoyl)lysine <=> CoA + Enzyme N6-(S-propyldihydrolipoyl)lysine (R10998, EC 2.3.1.168). Catalysed by 2-oxoisovalerate dehydrogenase E2 component (dihydrolipoyl transacylase): DCS_07574.
- 2,5-Dichloro-4-oxohex-2-enedioate <=> 2,5-Dichloro-carboxymethylenebut-2-en-4-olide. 2,5-Dichloro-carboxymethylenebut-2-en-4-olide + H2O <=> 2,5-Dichloro-4-oxohex-2-enedioate (R06835, EC 3.1.1.45). Catalysed by carboxymethylenebutenolidase: DCS_02423 (63715066).
- L-Glutamate <=> L-Glutamine. L-Glutamine + H2O <=> L-Glutamate + Ammonia (R00256, EC 6.3.5.5). Catalysed by carbamoyl-phosphate synthase large subunit: DCS_07377; carbamoyl-phosphate synthase small subunit: DCS_00715; carbamoyl-phosphate synthase / aspartate carbamoyltransferase: DCS_01789.
- 2-Oxoglutaramate <=> 2-Oxoglutarate. 2-Oxoglutaramate + H2O <=> 2-Oxoglutarate + Ammonia (R00269, EC 3.5.1.3). Catalysed by omega-amidase: DCS_05392 (63718035).
- 2-Oxoglutarate <=> L-Glutamate. 2 L-Glutamate + NAD+ <=> L-Glutamine + 2-Oxoglutarate + NADH + H+ (R00093, EC 1.4.1.14). Catalysed by glutamate synthase (NADH): DCS_02305 (63714948).
- L-Glutamate <=> (S)-1-Pyrroline-5-carboxylate. (S)-1-Pyrroline-5-carboxylate + NAD+ + 2 H2O <=> L-Glutamate + NADH + H+ (R00707, EC 1.2.1.88). Catalysed by 1-pyrroline-5-carboxylate dehydrogenase: DCS_07451.
- 2-Oxoglutarate <=> L-Glutamate. L-Glutamate + NAD+ + H2O <=> 2-Oxoglutarate + Ammonia + NADH + H+ (R00243, EC 1.4.1.2). Catalysed by glutamate dehydrogenase: DCS_03650 (63716293).
- Glycine + 2-Oxoglutarate <=> Glyoxylate + L-Glutamate. Glycine + H2O + Oxygen <=> Glyoxylate + Ammonia + Hydrogen peroxide (R00366, EC 1.4.3.3). Catalysed by D-amino-acid oxidase: DCS_06244 (63718887).
- (4R)-4-Hydroxy-2-oxoglutarate <=> L-erythro-4-Hydroxyglutamate. L-erythro-4-Hydroxyglutamate + 2-Oxoglutarate <=> (4R)-4-Hydroxy-2-oxoglutarate + L-Glutamate (R05052, EC 2.6.1.1). Catalysed by aspartate aminotransferase, cytoplasmic: DCS_00459, DCS_02450; aspartate aminotransferase, mitochondrial: DCS_07851.
- L-erythro-4-Hydroxyglutamate <=> L-1-Pyrroline-3-hydroxy-5-carboxylate. L-1-Pyrroline-3-hydroxy-5-carboxylate + NAD+ + 2 H2O <=> L-erythro-4-Hydroxyglutamate + NADH + H+ (R04444, EC 1.2.1.88). Catalysed by 1-pyrroline-5-carboxylate dehydrogenase: DCS_07451.
- L-erythro-4-Hydroxyglutamate <=> L-1-Pyrroline-3-hydroxy-5-carboxylate. L-1-Pyrroline-3-hydroxy-5-carboxylate + NADP+ + 2 H2O <=> L-erythro-4-Hydroxyglutamate + NADPH + H+ (R04445, EC 1.2.1.88). Catalysed by 1-pyrroline-5-carboxylate dehydrogenase: DCS_07451.
- L-erythro-4-Hydroxyglutamate <=> L-4-Hydroxyglutamate semialdehyde. L-erythro-4-Hydroxyglutamate + NADH + H+ <=> L-4-Hydroxyglutamate semialdehyde + NAD+ + H2O (R05051, EC 1.2.1.88). Catalysed by 1-pyrroline-5-carboxylate dehydrogenase: DCS_07451.
- L-Serine + Glyoxylate <=> Glycine + Hydroxypyruvate. L-Serine + Pyruvate <=> Hydroxypyruvate + L-Alanine (R00585, EC 2.6.1.51). Catalysed by alanine-glyoxylate transaminase / serine-glyoxylate transaminase / serine-pyruvate transaminase: DCS_07279.
- Glycine <=> L-Threonine. L-Threonine <=> Glycine + Acetaldehyde (R00751, EC 4.1.2.48). Catalysed by threonine aldolase: DCS_03061 (63715704), DCS_05089 (63717732).
- alpha-Aminopropiononitrile <=> Alanine. alpha-Aminopropiononitrile + 2 H2O <=> Alanine + Ammonia (R03542, EC 3.5.5.1). Catalysed by nitrilase: DCS_03168 (63715811), DCS_05945 (63718588), DCS_08225 (63720868).
- gamma-Amino-gamma-cyanobutanoate <=> Glutamate. gamma-Amino-gamma-cyanobutanoate + 2 H2O <=> Glutamate + Ammonia (R01887, EC 3.5.5.1). Catalysed by nitrilase: DCS_03168, DCS_05945, DCS_08225.
- Pyruvate <=> (S)-Lactate. (S)-Lactate + 2 Ferricytochrome c <=> Pyruvate + 2 Ferrocytochrome c + 2 H+ (R00196, EC 1.1.2.3). Catalysed by L-lactate dehydrogenase (cytochrome): DCS_00756 (63713399), DCS_06266 (63718909), DCS_07564 (63720207).
- (S)-Lactate <=> Acetate. (S)-Lactate + Oxygen <=> Acetate + CO2 + H2O (R00319, EC 1.13.12.4). Catalysed by lactate 2-monooxygenase: DCS_04735 (63717378).
- Acetate <=> Acetyl adenylate. ATP + Acetate <=> Diphosphate + Acetyl adenylate (R00316, EC 6.2.1.1). Catalysed by acetyl-CoA synthetase: DCS_07680.
- Acetyl adenylate <=> Acetyl-CoA. Acetyl adenylate + CoA <=> AMP + Acetyl-CoA (R00236, EC 6.2.1.1). Catalysed by acetyl-CoA synthetase: DCS_07680.
- Acetaldehyde <=> Acetate. Acetaldehyde + NAD+ + H2O <=> Acetate + NADH + H+ (R00710, EC 1.2.1.3). Catalysed by aldehyde dehydrogenase (NAD+): DCS_02338, DCS_03094, DCS_04635.
- Pyruvate <=> (R)-Lactate. (R)-Lactate + 2 Ferricytochrome c <=> Pyruvate + 2 Ferrocytochrome c + 2 H+ (R00197, EC 1.1.2.4). Catalysed by D-lactate dehydrogenase (cytochrome): DCS_04456 (63717099).
- Acetyl phosphate <=> Acetate. Acetyl phosphate + H2O <=> Acetate + Orthophosphate (R00317, EC 3.6.1.7). Catalysed by acylphosphatase: DCS_01128 (63713771).
- Pyruvate <=> Acetyl-CoA. Pyruvate + CoA + NAD+ <=> Acetyl-CoA + CO2 + NADH + H+ (R00209, EC 1.2.1.104). Catalysed by pyruvate dehydrogenase E1 component subunit alpha: DCS_07800 (63720443); pyruvate dehydrogenase E1 component subunit beta: DCS_05788 (63718431); dihydrolipoyl dehydrogenase: DCS_01842; pyruvate dehydrogenase E2 component (dihydrolipoyllysine-residue acetyltransferase): DCS_03116 (63715759).
- Pyruvate <=> L-Cysteine. L-Cysteine + H2O <=> Hydrogen sulfide + Pyruvate + Ammonia (R00782, EC 4.4.1.1, 4.4.1.13). Catalysed by cystathionine gamma-lyase: DCS_07418; cysteine-S-conjugate beta-lyase: DCS_00789.
